A KEGG organism pathway
Organism: Haemophilus influenzae R2866 (nontypeable) (Prokaryotes > Bacteria > other Gammaproteobacteria > Haemophilus)
The steps and any description are KEGG's general ones. This genome's genes are matched to them by orthology.

## Genes
* recJ (R2866_1189): Single-stranded-DNA-specific exonuclease RecJ [K07462; EC 3.1.-.-]
* ssb (R2866_0335): Single-stranded DNA-binding protein [K03111]
* ssb2 (R2866_0606): single-stranded DNA-binding protein [K03111]
* recF (R2866_1392): DNA replication and repair protein RecF [K03629]
* recO (R2866_0241): DNA repair protein RecO [K03584]
* recR (R2866_0132): Recombination protein RecR [K06187]
* recA (R2866_1873): DNA recombination protein RecA [K03553]
* polA (R2866_1537): DNA polymerase I [K02335; EC 2.7.7.7]
* ruvA (R2866_0259): Holliday junction resolvasome, DNA-binding subunit [K03550]
* ruvB (R2866_0260): Holliday junction resolvasome, ATPase subunit [K03551; EC 5.6.2.4]
* ruvC (R2866_0258): Holliday junction resolvasome, endodeoxyribonuclease subunit [K01159; EC 3.1.21.10]
* R2866_0495: Conserved hypothetical protein [K03655; EC 5.6.2.4]
* recG (R2866_0708): ATP-dependent DNA helicase [K03655; EC 5.6.2.4]
* recB (R2866_0912): Exodeoxyribonuclease V, beta subunit [K03582; EC 3.1.11.5]
* recC (R2866_1440): Exodeoxyribonuclease V, gamma chain [K03583; EC 3.1.11.5]
* recD (R2866_0913): Exodeoxyribonuclease V, alpha subunit [K03581; EC 3.1.11.5]
* dnaE (R2866_1654): DNA polymerase III alpha subunit [K02337; EC 2.7.7.7]
* dnaN (R2866_1391): DNA polymerase III beta subunit [K02338; EC 2.7.7.7]
* dnaX (R2866_0818): DNA polymerase III, subunits gamma and tau [K02343; EC 2.7.7.7]
* holA (R2866_1460): DNA polymerase III subunit delta [K02340; EC 2.7.7.7]
* holB (R2866_0119): DNA polymerase III, delta subunit [K02341; EC 2.7.7.7]
* dnaQ (R2866_0451): DNA polymerase III, epsilon subunit [K02342; EC 2.7.7.7]
* holC (R2866_1005): DNA polymerase III, chi subunit [K02339; EC 2.7.7.7]
* holD (R2866_0694): DNA polymerase III, psi subunit [K02344; EC 2.7.7.7]
* priA (R2866_0234): Primosomal protein N' putative [K04066; EC 5.6.2.4]
* priB (R2866_0037): Primosomal replication protein N [K02686]
* R2866_0247: Hypothetical protein [K04067]

Name of this pathway: Homologous recombination - Haemophilus influenzae R2866 (nontypeable)
KEGG pathway hiz03440
Class: Genetic Information Processing > Replication and repair
